One subsystem of AGORA2 Akkermansia muciniphila ATCC BAA 835, a genome-scale metabolic model of Akkermansia muciniphila ATCC BAA 835, version 2.01: 6 reactions and 7 genes.

1. Acetoacetyl Coenzyme A:Acetate Coa-Transferase, EC 6.2.1.16
   Acetoacetate + ATP + Coenzyme A => Acetoacetyl-CoA + AMP + Diphosphate  (cytosol)
   Genes: 349741.23.peg.2036 or 349741.23.peg.1126 or 349741.23.peg.393
   Rhea 16120; KEGG R01357; MetaNetX MNXR95136

2. Methylmalonyl-CoA mutase, EC 5.4.99.2
   Succinyl-CoA <=> (R)-methylmalonyl-CoA(5-)  (cytosol)
   Genes: 349741.23.peg.2355 or 349741.23.peg.2352
   MetaNetX MNXR3604

3. methylmalonyl-CoA epimerase, EC 5.1.99.1
   (R)-methylmalonyl-CoA(5-) <=> (S)-methylmalonyl-CoA(5-)  (cytosol)
   Genes: 349741.23.peg.242
   MetaNetX MNXR83385

4. 2-Oxobutanoate formate lyase, EC 2.3.1.54
   2-Oxobutanoate + Coenzyme A => Formate + Propanoyl-CoA  (cytosol)
   Genes: 349741.23.peg.1827
   MetaNetX MNXR3938

5. Phosphate acetyltransferase, EC 2.3.1.8
   hydrogenphosphate + Propanoyl-CoA => Coenzyme A + Propanoyl phosphate  (cytosol)
   MetaNetX MNXR4501

6. Propionate kinase, EC 2.7.2.1
   ADP + Propanoyl phosphate <=> ATP + Propionate  (cytosol)
   MetaNetX MNXR4375

Genes: 349741.23.peg.2036, 349741.23.peg.1126, 349741.23.peg.393, 349741.23.peg.242, 349741.23.peg.2355, 349741.23.peg.2352, 349741.23.peg.1827

Subsystem: Propanoate metabolism